benzoate biosynthesis II (CoA-independent, non-beta-oxidative) in an organism or community that the file does not name
Subsystem of R_gnavus (DriesClose/Validation-PaRMMoSaHN), a genome-scale metabolic model of an organism or community that the file does not name. It holds 6 reactions and 1 gene.

- H2O + NAD + p-Hydroxybenzaldehyde ⇌ 2 H+ + NADH + 4-Hydroxybenzoate in the cytosol. 4-hydroxybenzaldehyde:NAD+ oxidoreductase (EC 1.2.1.28), no gene assigned.
- H2O + NAD + Benzaldehyde ⇌ 2 H+ + NADH + Benzoate in the cytosol. Benzaldehyde:NAD+ oxidoreductase (EC 1.2.1.28), encoded by BPNJPA_14555.
- H2O + NADP + p-Tolualdehyde ⇌ 2 H+ + NADPH + Toluate in the cytosol. p-Methylbenzaldehyde:NADP+ oxidoreductase (EC 1.2.1.7), encoded by BPNJPA_14555.
- H2O + NADP + o-Tolualdehyde ⇌ 2 H+ + NADPH + o-Toluate in the cytosol. rxn03934 (EC 1.2.1.7), encoded by BPNJPA_14555.
- H2O + NADP + m-Tolualdehyde ⇌ 2 H+ + NADPH + m-toluate in the cytosol. rxn03935 (EC 1.2.1.7), encoded by BPNJPA_14555.
- H2O + NAD + 3-Hydroxybenzaldehyde ⇌ 2 H+ + NADH + 3-Hydroxybenzoate in the cytosol. 3-hydroxybenzaldehyde:NAD+ oxidoreductase (EC 1.2.1.28), no gene assigned.